HT29 (SysBioChalmers/EnzymeConstrained_humanModels): Terpenoid backbone biosynthesis
Organism: Homo sapiens
10 reactions and 8 genes.

1. HMR_1573, EC 2.3.3.10
   acetoacetyl-CoA + acetyl-CoA + H2O → CoA + H+ + HMG-CoA  (mitochondria)
   Genes: HMGCS2
   Evidence: PMID 11479731, 11087424, 11108725, 1358203, 7893153

2. HMR_6901, EC 2.5.1.91
   farnesyl-PP + 7 isopentenyl-pPP → all-trans-decaprenyl-diphosphate + 7 PPi  (cytosol)
   Genes: PDSS1 or PDSS2

3. HMR_6903, EC 2.5.1.39
   4-hydroxybenzoate + all-trans-decaprenyl-diphosphate → 3-decaprenyl-4-hydroxybenzoate + PPi  (mitochondria)
   Genes: COQ2

4. HMR_6904, EC 1.14.13.-
   3-decaprenyl-4-hydroxybenzoate + H+ + NADPH + O2 → 3,4-dihydroxy-5-all-trans-decaprenylbenzoate + H2O + NADP+  (mitochondria)
   Genes: COQ6

5. HMR_6905, EC 2.1.1.114
   3,4-dihydroxy-5-all-trans-decaprenylbenzoate + SAM → 3-methoxy-4-hydroxy-5-all-trans-decaprenylbenzoate + H+ + SAH  (mitochondria)
   Genes: COQ3

6. HMR_6906, EC 4.1.1.-
   3-methoxy-4-hydroxy-5-all-trans-decaprenylbenzoate + H+ → 2-methoxy-6-(all-trans-decaprenyl)phenol + CO2  (mitochondria)

7. HMR 6907, EC 1.14.13.-
   2-methoxy-6-(all-trans-decaprenyl)phenol + H+ + NADPH + O2 → 2-methoxy-6-all trans-decaprenyl-2-methoxy-1,4-benzoquinol + H2O + NADP+  (mitochondria)
   Genes: COQ6

8. 2-Methoxy-6-Polyprenyl-1, 4-Benzoquinol Methylase, EC 2.1.1.201
   2-methoxy-6-all trans-decaprenyl-2-methoxy-1,4-benzoquinol + SAM → 6-methoxy-3-methyl-2-all-trans-decaprenyl-1,4-benzoquinol + H+ + SAH  (mitochondria)
   Genes: COQ5

9. HMR 6909, EC 1.14.-.-
   6-methoxy-3-methyl-2-all-trans-decaprenyl-1,4-benzoquinol + H+ + NADPH + O2 → 3-demethylubiquinol-10 + H2O + NADP+  (mitochondria)
   Genes: COQ7

10. 3-Demethylubiquinol 3-O-Methyltransferase, EC 2.1.1.64
   3-demethylubiquinol-10 + SAM → H+ + SAH + ubiquinol  (mitochondria)
   Genes: COQ3

Genes: HMGCS2, PDSS1, PDSS2, COQ2, COQ6, COQ3, COQ5, COQ7